Path2Models BMID000000140603: Ubiquinone and other terpenoid-quinone biosynthesis
Organism: Synechococcus sp. (strain WH7803)
19 reactions and 15 genes.
The model assigns no subsystems; reactions are grouped by the KEGG pathway of their KEGG reaction, so a group may be only a fragment of its pathway. Arrows are two-way because the pipeline did not curate directions.

reaction | equation | compartment | EC | gene rule | PMID
4-(2-carboxyphenyl)-4-oxobutanoyl-CoA dehydratase (cyclizing) | H2O + 1,4-dihydroxy-2-naphthoyl-CoA(4-) <-> H(+) + 4-(2'-carboxyphenyl)-4-oxobutyryl-CoA | intracellular | 4.1.3.36 | SynWH7803_1022 | -
O-Succinylbenzoate:CoA ligase (AMP-forming) | diphosphate(3-) + AMP + 4-(2'-carboxyphenyl)-4-oxobutyryl-CoA <-> CoA + 2-succinatobenzoate + ATP | intracellular | 6.2.1.26 | SynWH7803_2316 | -
(1R,6R)-6-hydroxy-2-succinylcyclohexa-2,4-diene-1-carboxylate hydrolyase (2-succinylbenzoate-forming) | 2-succinatobenzoate + H2O <-> (1R,6R)-2-(3-carboxylatopropanoyl)-6-hydroxycyclohexa-2,4-diene-1-carboxylate | intracellular | 4.2.1.113 | SynWH7803_2317 | -
4-hydroxy-3-polyprenylbenzoate carboxy-lyase | H(+) + 4-Hydroxy-3-polyprenylbenzoate <-> CO(2) + 2-Polyprenylphenol | intracellular | 4.1.1.- | SynWH7803_1033 or SynWH7803_1105 | -
2-succinyl-5-enolpyruvyl-6-hydroxy-3-cyclohexene-1-carboxylate synthase | H(+) + 2-oxoglutarate + isochorismate(2-) <-> CO(2) + 2-succinyl-5-enolpyruvyl-6-hydroxy-3-cyclohexene-1-carboxylate | intracellular | 2.2.1.9 | SynWH7803_1021 | -
3-octaprenyl-4-hydroxybenzoate carboxy-lyase | H(+) + 4-hydroxy-3-octaprenylbenzoate <-> CO(2) + 2-octaprenylphenol | intracellular | 4.1.1.- | SynWH7803_1033 or SynWH7803_1105 | -
all-trans-polyprenyl diphosphate:1,4-dihydroxy-2-naphthoate polyprenyltransferase | 1,4-dihydroxy-2-naphthoate + all-trans-Octaprenyl diphosphate <-> diphosphate(3-) + CO(2) + 2-Demethylmenaquinone | intracellular | 2.5.1.74 | SynWH7803_2318 | -
S-adenosyl-L-methione:demethylmenaquinone methyltransferase | H(+) + S-adenosyl-L-homocysteine + Menaquinone <-> S-adenosyl-L-methionine + 2-Demethylmenaquinone | intracellular | 2.1.1.163 | SynWH7803_0642 or SynWH7803_1772 | -
R06859 | H(+) + Phylloquinone + S-adenosyl-L-homocysteine <-> S-adenosyl-L-methionine + demethylphylloquinone | intracellular | 2.1.1.163 | SynWH7803_0642 or SynWH7803_1772 | -
R06858 | 1,4-dihydroxy-2-naphthoate + Phytyl diphosphate <-> diphosphate(3-) + CO(2) + demethylphylloquinone | intracellular | 2.5.1.- | SynWH7803_2318 | -
Polyisopentenylpyrolinate:4-hydroxybenzoate nonaprenyltransferase | H(+) + diphosphate(3-) + 4-Hydroxy-3-polyprenylbenzoate <-> 4-hydroxybenzoate + all-trans-Polyprenyl diphosphate | intracellular | 2.5.1.-, 2.5.1.39 | SynWH7803_1856 | -
all-trans-octaprenyl-diphosphate:4-hydroxybenzoate 3-octaprenyltransferase | 4-hydroxybenzoate + all-trans-Octaprenyl diphosphate <-> diphosphate(3-) + 4-hydroxy-3-octaprenylbenzoate | intracellular | 2.5.1.-, 2.5.1.39 | SynWH7803_1856 | -
R08774 | S-adenosyl-L-homocysteine + 2-Polyprenyl-3-methyl-6-methoxy-1,4-benzoquinone <-> S-adenosyl-L-methionine + 2-Polyprenyl-6-methoxy-1,4-benzoquinone | intracellular | 2.1.1.201 | SynWH7803_0642 or SynWH7803_1772 | -
R08773 | H2O + 2-Polyprenyl-6-methoxy-1,4-benzoquinone <-> dioxygen + 2-Polyprenyl-6-methoxyphenol | intracellular | 1.14.13.- | SynWH7803_1442 | -
R04989 | 2-methoxy-6-(all-trans-octaprenyl)phenol + dioxygen + NADPH <-> 6-methoxy-2-octaprenyl-1,4-benzoquinone + H2O + NADP(+) | intracellular | 1.14.13.- | SynWH7803_1442 | -
methyltransferase | H(+) + S-adenosyl-L-homocysteine + 2-Octaprenyl-3-methyl-6-methoxy-1,4-benzoquinone <-> S-adenosyl-L-methionine + 6-methoxy-2-octaprenyl-1,4-benzoquinone | intracellular | 2.1.1.163, 2.1.1.201 | SynWH7803_0642 or SynWH7803_1772 | -
chorismate hydroxymutase | chorismate(2-) <-> isochorismate(2-) | intracellular | 5.4.4.2, 5.4.99.6 | SynWH7803_2319 | -
1,4-dihydroxy-2-naphthoyl-CoA hydrolase | H2O + 1,4-dihydroxy-2-naphthoyl-CoA(4-) <-> H(+) + CoA + 1,4-dihydroxy-2-naphthoate | intracellular | 3.1.2.28 | SynWH7803_2315 | -
L-tyrosine:2-oxoglutarate aminotransferase | 2-oxoglutarate + L-tyrosine zwitterion <-> 3-(4-hydroxyphenyl)pyruvate + L-glutamate | intracellular | 2.6.1.1, 2.6.1.5, 2.6.1.57, 2.6.1.9 | SynWH7803_1472 or SynWH7803_2331 | -